One subsystem of AGORA2 Escherichia coli P0299917 10, a genome-scale metabolic model of Escherichia coli P0299917 10, version 2.01: 11 reactions and 20 genes.

- D-Glutamate <-> L-glutamate in the cytosol. glutamate racemase (EC 5.1.1.3), encoded by 1116056.3.5007.peg. MetaNetX MNXR31606.
- 4-Aminobutanoate + 2-Oxoglutarate <-> L-glutamate + Succinic semialdehyde in the cytosol. 4-aminobutyrate transaminase (EC 2.6.1.19), encoded by ECP029991710_RS08940 or ECP029991710_RS15515. MetaNetX MNXR30569.
- 2-Oxoglutarate + L-alanine <-> L-glutamate + Pyruvate in the cytosol. L-Alanine Transaminase (EC 2.6.1.2), encoded by 1116056.3.3243.peg. Rhea 19456; KEGG R00258; MetaNetX MNXR95698.
- ATP + L-glutamate + Ammonium -> ADP + L-glutamine + H+ + phosphate in the cytosol. Glutamine Synthetase (EC 6.3.1.2), encoded by 1116056.3.4897_18.peg. Rhea 16172; KEGG R00253; MetaNetX MNXR100024.
- L-glutamine + H2O -> L-glutamate + Ammonium in the cytosol. glutaminase (EC 1.4.1.13, 1.4.7.1, 3.5.1.2, 3.5.1.38, 4.3.3.6, 6.3.4.2, 6.3.5.2, 6.3.5.4, 6.3.5.5), encoded by 1116056.3.1207.peg or 1116056.3.2451.peg. Rhea 15892; KEGG R00256; MetaNetX MNXR100030.
- L-glutamate + H+ -> 4-Aminobutanoate + CO2 in the cytosol. Glutamate Decarboxylase (EC 4.1.1.15), encoded by ECP029991710_RS00510 or ECP029991710_RS04610 or ECP029991710_RS14405 or ECP029991710_RS04605. Rhea 17788; KEGG R00261; MetaNetX MNXR95942.
- L-glutamate + H2O + NADP+ <-> 2-Oxoglutarate + H+ + NADPH + Ammonium in the cytosol. glutamate dehydrogenase (NADP) (EC 1.4.1.4), encoded by 1116056.3.2709_8.peg. MetaNetX MNXR82980.
- 2 L-glutamate + NADP+ <-> 2-Oxoglutarate + L-glutamine + H+ + NADPH in the cytosol. L-Glutamate:NADP+ oxidoreductase (transaminating) (EC 1.4.1.13), encoded by (ECP029991710_RS05935 or ECP029991710_RS09070) and ECP029991710_RS05940. MetaNetX MNXR31609.
- 2-Oxoglutarate + L-glutamine + H+ + NADH -> 2 L-glutamate + NAD+ in the cytosol. glutamate synthase (NADH2) (EC 1.4.1.13), encoded by 1116056.3.3397_2.peg or 1116056.3.3848_2.peg or 1116056.3.4241_1.peg or 1116056.3.4242_2.peg. MetaNetX MNXR31608.
- 1-Pyrroline-5-carboxylate + 2 H2O + NAD+ -> L-glutamate + H+ + NADH in the cytosol. 1-pyrroline-5-carboxylate dehydrogenase (EC 1.5.1.12), encoded by ECP029991710_RS16795. MetaNetX MNXR69619.
- L-Glutamate 5-semialdehyde + H2O + NAD+ -> L-glutamate + 2 H+ + NADH in the cytosol. 1-pyrroline-5-carboxylate dehydrogenase (EC 1.5.1.12), encoded by ECP029991710_RS16795. MetaNetX MNXR32297.

Subsystem: Glutamate metabolism